A KEGG organism pathway
Organism: Streptomyces sp. CFMR 7 (Prokaryotes > Bacteria > Actinomycetota > Streptomyces)
Genes are placed on KEGG's reference pathway by orthology. The organism may not use every step.

[Genes]
- ABE83_10745: transferase [K02851; EC 2.7.8.33, 2.7.8.35]

The pathway described above: O-Antigen repeat unit biosynthesis - Streptomyces sp. CFMR 7
KEGG pathway scz00542
Class: Metabolism > Glycan biosynthesis and metabolism
